One subsystem of model_acaldus2 (ruirnunes/MicrobialCommunity), a genome-scale metabolic model of an organism or community that the file does not name: 14 reactions and 18 genes.

- (S)-Malate ⇌ Fumarate + H2O in the cytoplasmic. (S)-Malate <=> Fumarate + H2O (EC 4.2.1.2), encoded by Atc_0409.
- Succinyl-CoA + ADP + Orthophosphate ⇌ Succinate + CoA + ATP in the cytoplasmic. Orthophosphate + ADP + Succinyl-CoA <=> ATP + CoA + Succinate (EC 6.2.1.5), encoded by Atc_2437 and Atc_2439.
- (S)-Malate + NAD+ ⇌ Oxaloacetate + NADH + H+ in the cytoplasmic. (S)-Malate + NAD+ <=> Oxaloacetate + NADH + H+ (EC 1.1.1.37, 1.1.1.299), encoded by Atc_0814.
- Oxaloacetate + H2O + Acetyl-CoA → CoA + Citrate in the cytoplasmic. Acetyl-CoA + H2O + Oxaloacetate => Citrate + CoA (EC 2.3.3.3, 2.3.3.1), encoded by Atc_0272.
- Citrate ⇌ cis-Aconitate + H2O in the cytoplasmic. Citrate <=> cis-Aconitate + H2O (EC 4.2.1.3), encoded by Atc_2441.
- Isocitrate ⇌ cis-Aconitate + H2O in the cytoplasmic. Isocitrate <=> cis-Aconitate + H2O (EC 4.2.1.3), encoded by Atc_2441.
- Citrate ⇌ Isocitrate in the cytoplasmic. Citrate <=> Isocitrate (EC 4.2.1.3), encoded by Atc_2441.
- NADP+ + Isocitrate ⇌ Oxalosuccinate + NADPH + H+ in the cytoplasmic. Isocitrate + NADP+ <=> Oxalosuccinate + NADPH + H+ (EC 3.5.4.13), encoded by Atc_2500.
- Oxalosuccinate ⇌ CO2 + 2-Oxoglutarate in the cytoplasmic. Oxalosuccinate <=> 2-Oxoglutarate + CO2 (EC 1.1.1.42), encoded by Atc_2440.
- NADP+ + Isocitrate ⇌ NADPH + CO2 + 2-Oxoglutarate + H+ in the cytoplasmic. Isocitrate + NADP+ <=> 2-Oxoglutarate + CO2 + NADPH + H+, no gene assigned.
- CoA + [Dihydrolipoyllysine-residue acetyltransferase] S-acetyldihydrolipoyllysine → Enzyme N6-(dihydrolipoyl)lysine + Acetyl-CoA in the cytoplasmic. CoA + [Dihydrolipoyllysine-residue acetyltransferase] S-acetyldihydrolipoyllysine => Enzyme N6-(dihydrolipoyl)lysine + Acetyl-CoA (EC 2.3.1.12), encoded by Atc_1325.
- NAD+ + Enzyme N6-(dihydrolipoyl)lysine ⇌ Enzyme N6-(lipoyl)lysine + NADH + H+ in the cytoplasmic. NAD+ + Enzyme N6-(dihydrolipoyl)lysine <=> NADH + Enzyme N6-(lipoyl)lysine + H+ (EC 1.8.1.4), encoded by Atc_0278 or Atc_1002 or Atc_2277.
- Enzyme N6-(lipoyl)lysine + 2-(alpha-Hydroxyethyl)thiamine diphosphate → Thiamin diphosphate + [Dihydrolipoyllysine-residue acetyltransferase] S-acetyldihydrolipoyllysine in the cytoplasmic. Enzyme N6-(lipoyl)lysine + 2-(alpha-Hydroxyethyl)thiamine diphosphate => Thiamin diphosphate + [Dihydrolipoyllysine-residue acetyltransferase] S-acetyldihydrolipoyllysine (EC 1.2.4.1), encoded by Atc_0280 or Atc_1327 or Atc_0279 or Atc_1326.
- Thiamin diphosphate + Pyruvate → 2-(alpha-Hydroxyethyl)thiamine diphosphate + CO2 in the cytoplasmic. Pyruvate + Thiamin diphosphate => 2-(alpha-Hydroxyethyl)thiamine diphosphate + CO2 (EC 4.1.1.1, 2.2.1.6, 1.2.4.1), encoded by Atc_1766 or Atc_0280 or Atc_0279 or Atc_1765 or Atc_1327 or Atc_1326.

Genes: Atc_2441, Atc_2440, Atc_1325, Atc_0272, Atc_0409, Atc_2500, Atc_1766, Atc_0280, Atc_0279, Atc_1765, Atc_1327, Atc_1326, Atc_0278, Atc_1002, Atc_2277, Atc_2437, Atc_2439, Atc_0814

Subsystem: Citrate cycle (TCA cycle)